AGORA2 Lachnospira nov ERR1022391: Phenylalanine metabolism
Organism: Lachnospira nov ERR1022391
11 reactions and 12 genes.
Reactions are grouped by the subsystem they have in other AGORA2 strains.

reaction | equation | compartment | EC | gene rule | PMID
DDPA: 3-deoxy-D-arabino-heptulosonate 7-phosphate synthetase | D-Erythrose 4-phosphate + H2O + Phosphoenolpyruvate -> 2-Dehydro-3-deoxy-D-arabino-heptonate 7-phosphate + phosphate | cytoplasm | 4.1.2.15 | ERR1022391.contigs.RAST.CDS.2200 and unknown genes | -
DHQS: 3-dehydroquinate synthase | 2-Dehydro-3-deoxy-D-arabino-heptonate 7-phosphate -> 3-Dehydroquinate + phosphate | cytoplasm | 4.2.3.4 | ERR1022391.contigs.RAST.CDS.2250 | -
DHQTi: 3-dehydroquinate dehydratase, irreversible | 3-Dehydroquinate -> 3-Dehydroshikimate + H2O | cytoplasm | 4.2.1.10 | ERR1022391.contigs.RAST.CDS.2980 | -
SHK3Dr: shikimate dehydrogenase | 3-Dehydroshikimate + H+ + NADPH <-> NADP+ + Shikimate | cytoplasm | 1.1.1.25 | ERR1022391.contigs.RAST.CDS.2982 | -
SHKK: shikimate kinase | ATP + Shikimate -> ADP + H+ + Shikimate 5-phosphate | cytoplasm | 2.7.1.71 | ERR1022391.contigs.RAST.CDS.3164 or ERR1022391.contigs.RAST.CDS.2981 | -
PSCVT: 3-phosphoshikimate 1-carboxyvinyltransferase | Phosphoenolpyruvate + Shikimate 5-phosphate <-> 5-O-(1-Carboxyvinyl)-3-phosphoshikimate + phosphate | cytoplasm | 2.5.1.19 | ERR1022391.contigs.RAST.CDS.2642 | -
CHORS: chorismate synthase | 5-O-(1-Carboxyvinyl)-3-phosphoshikimate -> chorismate + phosphate | cytoplasm | 4.2.3.5 | ERR1022391.contigs.RAST.CDS.2773 | -
HOPNTAL: 4-hydroxy-2-oxopentanoate aldolase | 4-Hydroxy-2-oxopentanoate -> Acetaldehyde + Pyruvate | cytoplasm | 4.1.3.39 | ERR1022391.contigs.RAST.CDS.840 | -
LARGNAT: L-arogenate:2-oxoglutarate aminotransferase | L-Arogenate + Oxaloacetate <-> L-aspartate + Prephenate | cytoplasm | 2.6.1.57 | ERR1022391.contigs.RAST.CDS.1595 | -
PPNDH: prephenate dehydratase | H+ + Prephenate -> CO2 + H2O + keto-phenylpyruvate | cytoplasm | 4.2.1.51 | ERR1022391.contigs.RAST.CDS.1253 | -
PHETA1: Phenylalanine Transaminase | 2-Oxoglutarate + L-phenylalanine <-> L-glutamate + keto-phenylpyruvate | cytoplasm | 2.6.1.1, 2.6.1.42, 2.6.1.5, 2.6.1.57, 2.6.1.58, 2.6.1.9 | ERR1022391.contigs.RAST.CDS.1595 or (ERR1022391.contigs.RAST.CDS.1594 and unknown gene) | -

Genes: ERR1022391.contigs.RAST.CDS.2773, ERR1022391.contigs.RAST.CDS.2200, ERR1022391.contigs.RAST.CDS.2250, ERR1022391.contigs.RAST.CDS.2980, ERR1022391.contigs.RAST.CDS.840, ERR1022391.contigs.RAST.CDS.1595, ERR1022391.contigs.RAST.CDS.1594, ERR1022391.contigs.RAST.CDS.1253, ERR1022391.contigs.RAST.CDS.2642, ERR1022391.contigs.RAST.CDS.2982, ERR1022391.contigs.RAST.CDS.3164, ERR1022391.contigs.RAST.CDS.2981